2024217.0 (lanl/friendlyNets): Cysteine and methionine metabolism
Organism: Prevotella sp. P5-50
14 reactions and 13 genes.
The model file names no subsystems; reactions are grouped by the subsystem or pathway that their identifiers have in BiGG, VMH, KEGG or MetaCyc, so a group may be only a fragment of its pathway.

1. acetyl-CoA:L-serine O-acetyltransferase (rxn00423_c0), EC 2.3.1.30
   Acetyl-CoA + L-Serine => CoA + O-Acetyl-L-serine  (cytosol)
   Genes: WP_094391446.1

2. O3-acetyl-L-serine:hydrogen-sulfide 2-amino-2-carboxyethyltransferase (rxn00649_c0), EC 2.5.1.47, 2.5.1.65
   H2S + O-Acetyl-L-serine => Acetate + L-Cysteine  (cytosol)
   Genes: WP_094390445.1

3. L-Cysteine:2-oxoglutarate aminotransferase (rxn00647_c0), EC 2.6.1.1, 2.6.1.3
   2-Oxoglutarate + L-Cysteine <=> Mercaptopyruvate + L-Glutamate  (cytosol)
   Genes: WP_094389602.1 or WP_094435207.1 or WP_094436303.1 or WP_094391234.1

4. O-Succinyl-L-homoserine succinate-lyase (adding cysteine) (rxn15395_c0), EC 2.5.1.48, 4.2.99.9
   L-Cysteine + O-Succinyl-L-homoserine <=> (2R)-2-azaniumyl-4-{[(2R)-2-azaniumyl-2-carboxylatoethyl]sulfanyl}butanoate + Succinate + H+  (cytosol)
   Genes: WP_094435555.1 or WP_094435516.1

5. Methylthioadenosine methylthioribohydrolase (rxn01021_c0), EC 3.2.2.16, 3.2.2.9
   5-Methylthioadenosine + H2O <=> Adenine + 5-Methylthio-D-ribose  (cytosol)
   Genes: WP_094436547.1 and WP_094436547.1

6. S-Adenosyl-L-homocysteine homocysteinylribohydrolase (rxn00143_c0), EC 3.2.2.9
   H2O + S-Adenosyl-homocysteine <=> Adenine + S-Ribosylhomocysteine  (cytosol)
   Genes: WP_094436547.1

7. Succinyl-CoA:L-homoserine O-succinyltransferase (rxn01304_c0), EC 2.3.1.46
   Succinyl-CoA + L-Homoserine => CoA + O-Succinyl-L-homoserine  (cytosol)
   Genes: WP_094390491.1

8. O4-succinyl-L-homoserine:hydrogen sulfide S-(3-amino-3-carboxypropyl)transferase (rxn05957_c0), EC 2.5.1.-, 2.5.1.48
   O-Succinyl-L-homoserine + H2S => Succinate + Homocysteine  (cytosol)
   Genes: WP_094435555.1 or WP_094435516.1

9. 5-Methyltetrahydrofolate:L-homocysteine S-methyltransferase (rxn00693_c0), EC 2.1.1.13
   Homocysteine + 5-Methyltetrahydrofolate <=> L-Methionine + Tetrahydrofolate  (cytosol)
   Genes: WP_094435090.1 or WP_094436381.1

10. ATP:L-methionine S-adenosyltransferase (rxn00126_c0), EC 2.5.1.6
   L-Methionine + H2O + ATP => Phosphate + PPi + S-Adenosyl-L-methionine + H+  (cytosol)
   Genes: WP_094434999.1

11. Acetyl-CoA:L-homoserine O-acetyltransferase (rxn01303_c0), EC 2.3.1.31
   Acetyl-CoA + L-Homoserine => CoA + O-Acetyl-L-homoserine  (cytosol)

12. O-acetyl-L-homoserine acetate-lyase (L-homocysteine forming) (rxn06078_c0)
   O-Acetyl-L-homoserine + H2S2O3 + trdrd => Acetate + H+ + Sulfite + Homocysteine + trdox  (cytosol)
   Genes: WP_094435555.1 or WP_094435516.1

13. O-acetyl-L-homoserine:hydrogen sulfide S-(3-amino-3-carboxypropyl)transferase (rxn00952_c0), EC 2.5.1.49, 4.2.99.10
   H2S + O-Acetyl-L-homoserine => Acetate + Homocysteine  (cytosol)
   Genes: WP_094435555.1 or WP_094435516.1

14. S-Adenosyl-L-homocysteine hydrolase (rxn00141_c0), EC 3.3.1.1
   H2O + S-Adenosyl-homocysteine => Homocysteine + Adenosine  (cytosol)

Genes: WP_094391446.1, WP_094436547.1, WP_094390445.1, WP_094435555.1, WP_094435516.1, WP_094434999.1, WP_094389602.1, WP_094435207.1, WP_094436303.1, WP_094391234.1, WP_094435090.1, WP_094436381.1, WP_094390491.1